Pyruvate metabolism in Homo sapiens
Subsystem of Generic genome-scale metabolic model of Homo sapiens (QuantitativeBiology/ai-hackathon-humangem), a genome-scale metabolic model of Homo sapiens. It holds 32 reactions and 44 genes.

1. Lactaldehyde Dehydrogenase, Mitochondrial (MAR01474), EC 1.2.1.3
   D-lactaldehyde + H2O + NAD+ → D-lactate + 2 H+ + NADH  (mitochondria)
   Genes: ALDH18A1 or ALDH2 or ALDH5A1 or ALDH6A1 or ALDH1B1 or ALDH4A1
   Evidence: PMID 15987839, 2296157, 6487654
   KEGG R01735; MetaNetX MNXR101019

2. (R)-Lactate:ferricytochrome-c 2-oxidoreductase (MAR03859), EC 1.1.2.4
   D-lactate + 2 ferricytochrome C → 2 ferrocytochrome C + 2 H+ + pyruvate  (mitochondria)
   Genes: LDHD
   Evidence: PMID 12127981, 30931947, 31638601, 38413804
   Rhea 13521; KEGG R00197

3. Pyruvate:carbon-dioxide ligase (ADP-forming) (MAR04143), EC 6.4.1.1
   ATP + HCO3- + pyruvate → ADP + H+ + OAA + Pi  (mitochondria)
   Genes: PC
   Evidence: PMID 12437512, 7918683
   Rhea 20845, 20844; KEGG R00344; MetaNetX MNXR102391

4. GTP:oxaloacetate carboxy-lyase (adding GTP (MAR04103), EC 4.1.1.32
   GTP + OAA → CO2 + GDP + PEP  (mitochondria)
   Genes: PCK2
   Evidence: PMID 11851336, 14505680, 728402, 8325643, 8645161
   Rhea 10389, 10388; KEGG R00431; MetaNetX MNXR188627

5. (S)-Lactate:NAD+ oxidoreductase (MAR04280), EC 1.1.1.27
   H+ + NADH + pyruvate ⇌ L-lactate + NAD+  (mitochondria)
   Genes: LDHB or LDHAL6B
   Evidence: PMID 9927705, 18253497, 27618187, 12042361
   Rhea 23444; KEGG R00703; MetaNetX MNXR101040
   Note: Mitochondrial LDH is contested: LDHB localises to the inner mitochondrial membrane and oxamate-sensitive lactate respiration was shown in HeLa mitochondria (PMID:27618187), but human vastus lateralis mitochondria had no LDH activity (PMID:12042361). The side of the inner membrane is not resolved.

6. Acetaldehyde:NAD+ oxidoreductase (MAR01568), EC 1.2.1.4, 1.2.1.5
   acetaldehyde + H2O + NAD+ → acetate + 2 H+ + NADH  (cytosol)
   Genes: ALDH3B1 or ALDH3A1 or ALDH3B2 or ALDH1A3
   Evidence: PMID 11790142, 2060039, 2549038, 4387261, 8155713, 8328987
   Rhea 25295, 25294; KEGG R00710; MetaNetX MNXR95749

7. (S)-malate:NAD+ oxidoreductase (decarboxylating) (MAR04087), EC 1.1.1.38, 1.1.1.39
   malate + NAD+ → CO2 + NADH + pyruvate  (mitochondria)
   Genes: ME2 or ME3
   Evidence: PMID 15989682, 16171388, 4407365, 4778267, 7757881, 8106447
   Rhea 12653; KEGG R00214; MetaNetX MNXR101446

8. (S)-Malate:NADP+ oxidoreductase(oxaloacetate-decarboxylating) (MAR04089), EC 1.1.1.38, 1.1.1.40
   malate + NADP+ → CO2 + NADPH + pyruvate  (cytosol)
   Genes: RWDD2A or ME1
   Evidence: PMID 15989682, 16171388, 1935931, 4407365, 4778267, 7757881, 8106447
   Rhea 18253; KEGG R00216; MetaNetX MNXR101443

9. (S)-Malate:NADP+ oxidoreductase(oxaloacetate-decarboxylating) (MAR04091), EC 1.1.1.38, 1.1.1.40
   malate + NADP+ → CO2 + NADPH + pyruvate  (mitochondria)
   Genes: ME2 or ME3
   Evidence: PMID 15989682, 16171388, 1935931, 4407365, 4778267, 7757881, 8106447
   Rhea 18253; KEGG R00216; MetaNetX MNXR101443

10. Acetyl-CoA hydrolase (MAR04093), EC 3.1.2.1
   acetyl-CoA + H2O → acetate + CoA + H+  (cytosol)
   Genes: ACOT12
   Evidence: PMID 11322891, 12545200, 16951743, 34392, 6151837, 7696329
   Rhea 20290, 20289; KEGG R00227; MetaNetX MNXR190549

11. Acetyl-CoA hydrolase (MAR04095), EC 3.1.2.1
   acetyl-CoA + H2O → acetate + CoA + H+  (mitochondria)
   Genes: ACOT12
   Evidence: PMID 11322891, 12545200, 16951743, 34392, 6151837, 7696329
   Rhea 20290, 20289; KEGG R00227; MetaNetX MNXR190549

12. GTP:oxaloacetate carboxy-lyase (adding GTP (MAR04101), EC 4.1.1.32
   GTP + OAA → CO2 + GDP + PEP  (cytosol)
   Genes: PCK1
   Evidence: PMID 11851336, 14505680, 728402, 8325643, 8645161
   Rhea 10389, 10388; KEGG R00431; MetaNetX MNXR188627

13. CTP:pyruvate 2-O-phosphotransferase (MAR04193), EC 2.7.1.40
   CDP + H+ + PEP → CTP + pyruvate  (cytosol)
   Genes: PKM or PKLR
   Evidence: PMID 1009117, 7154942
   Rhea 56954, 56952; KEGG R00572; MetaNetX MNXR188730

14. cytochrome P450 (acetone) (MAR08498), EC 1.14.14.1
   acetone + H+ + NADPH + O2 → H2O + hydroxyacetone + NADP+  (cytosol)
   Genes: CYP2E1
   MetaNetX MNXR95423

15. cytochrome P450 (hydroxyacetone) (MAR08499), EC 1.14.14.1
   H+ + hydroxyacetone + NADPH + O2 → 2 H2O + methylglyoxal + NADP+  (cytosol)
   Genes: CYP2E1
   MetaNetX MNXR95422

16. (R)-S-Lactoylglutathione methylglyoxal-lyase (isomerizing) (MAR03853), EC 4.4.1.5
   GSH + methylglyoxal → (R)-S-lactoylglutathione  (cytosol)
   Genes: GLO1 or GLOD4
   Rhea 19071, 19069; KEGG R02530; MetaNetX MNXR100355

17. (R)-S-Lactoylglutathione hydrolase (MAR03857), EC 3.1.2.6
   (R)-S-lactoylglutathione + H2O → D-lactate + GSH + H+  (cytosol)
   Genes: HAGH or HAGHL
   Rhea 25245; KEGG R01736; MetaNetX MNXR100353

18. (R)-Lactaldehyde:NAD+ oxidoreductase (glutathione-formylating) (MAR08502), EC 1.1.1.1
   (R)-S-lactoylglutathione + H+ + NADH ⇌ D-lactaldehyde + GSH + NAD+  (cytosol)
   Genes: ADHFE1 or ADH6 or ADH1A or ADH7 or ADH5 or ADH4 or ADH1C
   KEGG R03082; MetaNetX MNXR101009

19. (R)-Lactaldehyde:NAD+ 2-oxidoreductase (MAR08504), EC 1.2.1.3
   D-lactaldehyde + H2O + NAD+ → D-lactate + 2 H+ + NADH  (cytosol)
   Genes: ALDH3A2 or ALDH2 or ALDH1B1 or ALDH9A1 or ALDH7A1
   KEGG R01735; MetaNetX MNXR101019

20. aldose reductase (D-lactaldehyde) (MAR08509), EC 1.1.1.21, 1.1.1.2
   D-lactaldehyde + H+ + NADPH → NADP+ + propane-1,2-diol  (cytosol)
   Genes: AKR7A2 or AKR1B1 or AKR1A1
   MetaNetX MNXR129705

21. propane-1,2-diol oxidation (MAR08507)
   NAD+ + propane-1,2-diol → D-lactaldehyde + H+ + NADH  (cytosol)
   Genes: ADHFE1 or ADH6 or PTGR3 or ADH1A or ADH7 or ADH5 or ADH4 or ADH1C

22. propane-1,2-diol oxidation (MAR08508)
   NAD+ + propane-1,2-diol → H+ + lactaldehyde + NADH  (cytosol)
   Genes: ADHFE1 or ADH6 or PTGR3 or ADH1A or ADH7 or ADH5 or ADH4 or ADH1C
   MetaNetX MNXR95714

23. Propane-1,2-diol:NADP+ 1-oxidoreductase (MAR03855), EC 1.1.1.21
   H+ + lactaldehyde + NADPH → NADP+ + propane-1,2-diol  (cytosol)
   Genes: AKR1B1 or AKR1B10
   KEGG R02577; MetaNetX MNXR147597

24. aldehyde dehydrogenase (NADP(+)) (lactaldehyde) (MAR08503), EC 1.2.1.4, 1.2.1.5
   H2O + lactaldehyde + NAD+ → 2 H+ + L-lactate + NADH  (cytosol)
   Genes: ALDH3B1 or ALDH3A2 or ALDH3A1 or ALDH3B2 or ALDH9A1 or ALDH7A1
   MetaNetX MNXR101018

25. Lactaldehyde:NAD+ 1-oxidoreductase (MAR03854), EC 1.1.1.21
   H+ + methylglyoxal + NADH → lactaldehyde + NAD+  (cytosol)
   Genes: AKR1B1 or AKR1B10
   KEGG R02531; MetaNetX MNXR152942

26. aldose reductase (methylglyoxal) (MAR08497), EC 1.1.1.21, 1.1.1.2
   H+ + methylglyoxal + NADPH → hydroxyacetone + NADP+  (cytosol)
   Genes: AKR7A2 or AKR1B1 or AKR1A1
   Rhea 27988, 27986; KEGG R02528; MetaNetX MNXR95788

27. aldose reductase (hydroxyacetone) (MAR08500), EC 1.1.1.21, 1.1.1.2
   H+ + hydroxyacetone + NADPH → NADP+ + propane-1,2-diol  (cytosol)
   Genes: AKR7A2 or AKR1B1 or AKR1A1
   MetaNetX MNXR129713

28. glyoxylate and hydroxypyruvate reductase (methylglyoxal) (MAR08501), EC 1.1.1.79, 1.1.1.81
   H+ + methylglyoxal + NADPH → D-lactaldehyde + NADP+  (cytosol)
   Genes: GRHPR
   MetaNetX MNXR101007

29. aldehyde dehydrogenase (NAD(+)) (lactaldehyde) (MAR08506), EC 1.2.1.3
   H2O + lactaldehyde + NAD+ → 2 H+ + L-lactate + NADH  (mitochondria)
   Genes: ALDH2 or ALDH1B1 or ALDH9A1 or ALDH7A1
   MetaNetX MNXR101018

30. (R)-S-Lactoylglutathione hydrolase (MAR08511), EC 3.1.2.6
   (R)-S-lactoylglutathione + H2O → D-lactate + GSH + H+  (mitochondria)
   Genes: HAGH or HAGHL
   Rhea 25245; KEGG R01736; MetaNetX MNXR100353

31. glycerone-phosphate phosphate-lyase (methylglyoxal-forming) (MAR08516)
   DHAP → methylglyoxal + Pi  (cytosol)
   Evidence: PMID 25709564
   Rhea 17938, 17937; KEGG R01016; MetaNetX MNXR101551

32. glycerone-phosphate phosphate-lyase (methylglyoxal-forming) (MAR08517), EC 4.2.3.3
   D-glyceraldehyde 3-phosphate → methylglyoxal + Pi  (cytosol)
   MetaNetX MNXR206079